Cardiolipin Biosynthesis CL(18:1(9Z)/20:2(11Z,14Z)/20:2(11Z,14Z)/20:3(11Z,14Z,17Z)) (SMP0292688)

Organism: Mus musculus
Category: Metabolite Pathway / Metabolic

Reactions among these elements
1. Dihydroxyacetone phosphate + NADH => Glycerol 3-phosphate + NAD; catalyst: Glycerol-3-phosphate dehydrogenase [NAD(+)], cytoplasmic (Gpd1)
2. Oleoyl-CoA + Glycerol 3-phosphate => Coenzyme A + LysoPA(18:1(9Z)/0:0); catalyst: Glycerol-3-phosphate acyltransferase (Gpam), glycerol-3-phosphate acyltransferase
3. LysoPA(18:1(9Z)/0:0) + Eicosadienoyl-CoA => Coenzyme A + PA(18:1(9Z)/20:2(11Z,14Z)); catalyst: 1-Acyl-sn-glycerol-3-phosphate acyltransferase epsilon

Proteins
Glycerol-3-phosphate dehydrogenase [NAD(+)], cytoplasmic (Gpd1, P13707); Glycerol-3-phosphate dehydrogenase [NAD(+)], cytoplasmic (Gpd1, Q5DTS5); 1-Acyl-sn-glycerol-3-phosphate acyltransferase epsilon (Agpat5, Q9D1E8); 1-acyl-sn-glycerol-3-phosphate acyltransferase epsilon (Agpat5, Q8CGN6); Phosphatidate cytidylyltransferase 2 (Cds2, Q99L43); Phosphatidate cytidylyltransferase 2 (Cds2, Q6NSU1); CDP-diacylglycerol--glycerol-3-phosphate 3-phosphatidyltransferase, mitochondrial (Pgs1, Q8BHF7); CDP-diacylglycerol--glycerol-3-phosphate 3-phosphatidyltransferase, mitochondrial (Pgs1, Q8R4R7); Phosphatidylglycerophosphatase and protein-tyrosine phosphatase 1 (Ptpmt1, Q66GT5); Phosphatidylglycerophosphatase and protein-tyrosine phosphatase 1 (Ptpmt1, Q9D622); Glycerol-3-phosphate acyltransferase; Cardiolipin synthase

Genes in the diagram
Gpam, Crls1

Metabolites
Coenzyme A; Cytidine monophosphate; Cytidine triphosphate; Dihydroxyacetone phosphate; Eicosadienoyl-CoA; Glycerol 3-phosphate; Hydrogen Ion; LysoPA(18:1(9Z)/0:0); NAD; NADH; Oleoyl-CoA; PA(18:1(9Z)/20:2(11Z,14Z)); PG(16:0/16:0); Phosphate; Pyrophosphate; Water

Summary
Cardiolipin (CL) is an important component of the inner mitochondrial membrane where it constitutes about 20% of the total lipid composition. It is essential for the optimal function of numerous enzymes that are involved in mitochondrial energy metabolism (Wikipedia). Cardiolipin biosynthesis occurs mainly in the mitochondria, but there also exists an alternative synthesis route for CDP-diacylglycerol that takes place in the endoplasmic reticulum. This second route may supplement this pathway. All membrane-localized enzymes are coloured dark green in the image. First, dihydroxyacetone phosphate (or glycerone phosphate) from glycolysis is used by the cytosolic enzyme glycerol-3-phosphate dehydrogenase [NAD(+)] to synthesize sn-glycerol 3-phosphate. Second, the mitochondrial outer membrane enzyme glycerol-3-phosphate acyltransferase esterifies an acyl-group to the sn-1 position of sn-glycerol 3-phosphate to form 1-acyl-sn-glycerol 3-phosphate (lysophosphatidic acid or LPA). Third, the enzyme 1-acyl-sn-glycerol-3-phosphate acyltransferase converts LPA into phosphatidic acid (PA or 1,2-diacyl-sn-glycerol 3-phosphate) by esterifying an acyl-group to the sn-2 position of the glycerol backbone. PA is then transferred to the inner mitochondrial membrane to continue cardiolipin synthesis. Fourth, magnesium-dependent phosphatidate cytidylyltransferase catalyzes the conversion of PA into CDP-diacylglycerol. Fifth, CDP-diacylglycerol--glycerol-3-phosphate 3-phosphatidyltransferase synthesizes phosphatidylglycerophosphate (PGP). Sixth, phosphatidylglycerophosphatase and protein-tyrosine phosphatase dephosphorylates PGP to form phosphatidylglycerol (PG). Last, cardiolipin synthase catalyzes the synthesis of cardiolipin by transferring a phosphatidyl group from a second CDP-diacylglycerol to PG. It requires a divalent metal cation cofactor.

References
PMID 3027100, PMID 3755721, PMID 3015943, PMID 1721057, PMID 16682971, PMID 16141072